formaldehyde assimilation I (serine pathway) in an organism or community that the file does not name
Subsystem of IAI1 (AuReMe/MeneVal), a genome-scale metabolic model of an organism or community that the file does not name. It holds 8 reactions and 16 genes.

1. glycerate kinase II (GKI-RXN)
   D-glycerate + ATP → H+ + 2-phospho-D-glycerate + ADP  (cytosol)
   Genes: (ECIAI1_0516) or (ECIAI1_3272)

2. enolase (2PGADEHYDRAT-RXN)
   2-phospho-D-glycerate ⇌ H2O + phosphoenolpyruvate  (cytosol)
   Genes: (ECIAI1_1631) or (ECIAI1_4169) or (ECIAI1_2887)

3. phosphoenolpyruvate carboxylase (PEPCARBOX-RXN)
   phosphoenolpyruvate + hydrogencarbonate → phosphate + oxaloacetate  (cytosol)
   Genes: ECIAI1_4164

4. malate dehydrogenase, NAD(P)-binding (MALATE-DEH-RXN)
   (S)-malate + NAD+ ⇌ oxaloacetate + NADH + H+  (cytosol)
   Genes: (ECIAI1_3378) or (ECIAI1_0839) or (ECIAI1_1483) or (ECIAI1_2294) or (ECIAI1_3742)

5. phosphoglycero mutase III, cofactor-independent (RXN-15513)
   2-phospho-D-glycerate ⇌ 3-phospho-D-glycerate  (cytosol)
   Genes: (ECIAI1_4620) or (ECIAI1_0723) or (ECIAI1_3785)

6. serine hydroxymethyltransferase (GLYOHMETRANS-RXN)
   L-serine + a tetrahydrofolate ⇌ a 5,10-methylenetetrahydrofolate + glycine + H2O  (cytosol)
   Genes: ECIAI1_2604

7. 2-oxo-carboxylic acid reductase (glyoxalate reductase) (2-ketoaldonate reductase) (HYDROXYPYRUVATE-REDUCTASE-RXN)
   D-glycerate + NAD(P)+ ⇌ hydroxypyruvate + NAD(P)H + H+  (cytosol)
   Genes: ECIAI1_3718

8. formaldehyde thf binding (RXN-2881)
   formaldehyde + a tetrahydrofolate → a 5,10-methylenetetrahydrofolate + H2O  (cytosol)